glycerolipid metabolism in Arabidopsis thaliana
Subsystem of Model Exported from COBRA Toolbox (emilpaulitz/PCM), a genome-scale metabolic model of Arabidopsis thaliana. It holds 5 reactions and 8 genes.

- NAD+ + Glycerol -> NADH + H+, proton + D-Glyceraldehyde in the chloroplast. glycerol:NAD+ oxidoreductase (EC 1.1.1.21, 1.1.1.72), encoded by GRMZM2G059314_T07.CDS or GRMZM2G059314_T01.CDS or GRMZM2G059314_T05.CDS or GRMZM2G059314_T02.CDS. Evidence and GPR from Uniprot or BRENDA
- UDP-Glucose + H+, proton + Sulfite -> H2O, water + UDP-6-sulfoquinovose in the chloroplast. UDP-sulfoquinovose synthase (EC 3.13.1.1), encoded by LOC109842717.
- H2O, water + NAD+ + D-Glyceraldehyde -> NADH + 2 H+, proton + Glycerate in the chloroplast. D-glyceraldehyde:NAD+ oxidoreductase (EC 1.2.1.3), encoded by ALDH3I1. Imported from aragem model, gpr from Uniprot
- Adenosine 5-triphosphate + Glycerol <-> Adenosine 5-diphosphate + H+, proton + sn-Glycerol 3-phosphate in the chloroplast. ATP:glycerol 3-phosphotransferase (EC 2.7.1.30), encoded by Potri.009G122300 or Potri.003G030900. Evidence and GPR from Uniprot or BRENDA
- NADP+ + Glycerol -> NADPH + H+, proton + D-Glyceraldehyde in the chloroplast. glycerol:NADP+ oxidoreductase (EC 1.1.1.2, 1.1.1.21, 1.1.1.372, 1.1.1.72), encoded by GRMZM2G059314_T07.CDS or GRMZM2G059314_T01.CDS or GRMZM2G059314_T05.CDS or GRMZM2G059314_T02.CDS. Evidence and GPR from Uniprot or BRENDA